Arginine biosynthesis - Acinetobacter baumannii TCDC-AB0715
KEGG pathway abd00220
Organism: Acinetobacter baumannii TCDC-AB0715 (Prokaryotes > Bacteria > other Gammaproteobacteria > Acinetobacter)
The steps and any description are KEGG's general ones. This genome's genes are matched to them by orthology.
Class: Metabolism > Amino acid metabolism

[Ornithine biosynthesis, glutamate => ornithine (module M00028, complete in this genome)]
1. L-Glutamate => N-Acetyl-L-glutamate. Acetyl-CoA + L-Glutamate <=> CoA + N-Acetyl-L-glutamate (R00259, EC 2.3.1.1). Catalysed by glutamate N-acetyltransferase / amino-acid N-acetyltransferase: argJ (ABTW07_0689); amino-acid N-acetyltransferase: ABTW07_0060.
2. N-Acetyl-L-glutamate => N-Acetyl-L-glutamate 5-phosphate. ATP + N-Acetyl-L-glutamate <=> ADP + N-Acetyl-L-glutamate 5-phosphate (R02649, EC 2.7.2.8). Catalysed by acetylglutamate kinase: argB (ABTW07_0868).
3. N-Acetyl-L-glutamate 5-phosphate => N-Acetyl-L-glutamate 5-semialdehyde. N-Acetyl-L-glutamate 5-semialdehyde + Orthophosphate + NADP+ <=> N-Acetyl-L-glutamate 5-phosphate + NADPH + H+ (R03443, EC 1.2.1.38). Catalysed by N-acetyl-gamma-glutamyl-phosphate reductase: ABTW07_2235.
4. N-Acetyl-L-glutamate 5-semialdehyde => N-Acetylornithine. N-Acetylornithine + 2-Oxoglutarate <=> N-Acetyl-L-glutamate 5-semialdehyde + L-Glutamate (R02283, EC 2.6.1.11). Catalysed by acetylornithine/N-succinyldiaminopimelate aminotransferase: ABTW07_2261.
5. N-Acetylornithine <=> L-Ornithine. N-Acetylornithine + L-Glutamate <=> L-Ornithine + N-Acetyl-L-glutamate (R02282, EC 2.3.1.35). Catalysed by glutamate N-acetyltransferase / amino-acid N-acetyltransferase: argJ.

[Arginine biosynthesis, ornithine => arginine (module M00844, complete in this genome)]
1. Carbamoyl phosphate + L-Ornithine => L-Citrulline. Carbamoyl phosphate + L-Ornithine <=> Orthophosphate + L-Citrulline (R01398, EC 2.1.3.3). Catalysed by ornithine carbamoyltransferase: ABTW07_2309.
2. L-Citrulline + L-Aspartate => N-(L-Arginino)succinate. ATP + L-Citrulline + L-Aspartate <=> AMP + Diphosphate + N-(L-Arginino)succinate (R01954, EC 6.3.4.5). Catalysed by argininosuccinate synthase: ABTW07_1276.
3. N-(L-Arginino)succinate => L-Arginine + Fumarate. N-(L-Arginino)succinate <=> Fumarate + L-Arginine (R01086, EC 4.3.2.1). Catalysed by argininosuccinate lyase: ABTW07_0311.

[Ornithine-ammonia cycle (module M00978, partly present)]
1. Ammonia => L-Glutamine. ATP + L-Glutamate + Ammonia <=> ADP + Orthophosphate + L-Glutamine (R00253, EC 6.3.1.2). Catalysed by glutamine synthetase: glnA (ABTW07_2739).
2. L-Glutamine => Carbamoyl phosphate. 2 ATP + L-Glutamine + HCO3- + H2O <=> 2 ADP + Orthophosphate + L-Glutamate + Carbamoyl phosphate (R00575, EC 6.3.5.5). Catalysed by carbamoyl-phosphate synthase large subunit: carB (ABTW07_3150); carbamoyl-phosphate synthase small subunit: ABTW07_3149.
3. Carbamoyl phosphate => L-Citrulline. Reaction R01398 (ABTW07_2309), as in step 1 of module M00844.
4. L-Citrulline => N-(L-Arginino)succinate. Reaction R01954 (ABTW07_1276), as in step 2 of module M00844.
5. N-(L-Arginino)succinate => L-Arginine. Reaction R01086 (ABTW07_0311), as in step 3 of module M00844.
6. L-Arginine => CO2 + Ammonia. Reaction R13308. No gene is listed for this step.

[Further reactions]
L-Glutamate <=> Ammonia. L-Glutamate + NAD+ + H2O <=> 2-Oxoglutarate + Ammonia + NADH + H+ (R00243, EC 1.4.1.3). Catalysed by glutamate dehydrogenase (NAD(P)+): ABTW07_3547.
L-Glutamate <=> Ammonia. L-Glutamate + NADP+ + H2O <=> 2-Oxoglutarate + Ammonia + NADPH + H+ (R00248, EC 1.4.1.3, 1.4.1.4). Catalysed by glutamate dehydrogenase (NAD(P)+): ABTW07_3547; glutamate dehydrogenase (NADP+): ABTW07_1116.
L-Glutamine => Ammonia. L-Glutamine + H2O <=> L-Glutamate + Ammonia (R00256, EC 3.5.1.2, 3.5.1.38, 6.3.5.5). Catalysed by glutaminase: ABTW07_1052; carbamoyl-phosphate synthase large subunit: carB; carbamoyl-phosphate synthase small subunit: ABTW07_3149; glutamin-(asparagin-)ase: ABTW07_1665.
Urea <=> Urea-1-carboxylate. ATP + Urea + HCO3- <=> ADP + Orthophosphate + Urea-1-carboxylate (R00774, EC 6.3.4.6). Catalysed by urea/guanidine carboxylase: ABTW07_1457.
Urea-1-carboxylate => CO2. Urea-1-carboxylate + H2O <=> 2 CO2 + 2 Ammonia (R00005, EC 3.5.1.54). Catalysed by allophanate hydrolase: ABTW07_1462.
Urea => Ammonia + HCO3-. Urea + 2 H2O <=> HCO3- + 2 Ammonia (R13420, EC 3.5.1.5). Catalysed by urease subunit alpha: ureC (ABTW07_1104); urease subunit beta: ABTW07_1103; urease subunit gamma: ureA (ABTW07_1102).
2-Oxoglutarate => L-Glutamate. L-Alanine + 2-Oxoglutarate <=> Pyruvate + L-Glutamate (R00258, EC 2.6.1.2). Catalysed by alanine-synthesizing transaminase: ABTW07_1667.
2-Oxoglutarate => L-Glutamate. L-Aspartate + 2-Oxoglutarate <=> Oxaloacetate + L-Glutamate (R00355, EC 2.6.1.1). Catalysed by aspartate aminotransferase: ABTW07_2960.

[Compounds on the reference map, across all species]
CO2; Ammonia; L-Glutamate; 2-Oxoglutarate; L-Aspartate; L-Arginine; L-Glutamine; L-Ornithine; Urea; Fumarate; Carbamoyl phosphate; L-Citrulline; N-Acetylornithine; N-Acetyl-L-glutamate; Urea-1-carboxylate; N-Acetyl-L-glutamate 5-semialdehyde; N-(L-Arginino)succinate; N-Acetyl-L-glutamate 5-phosphate; N-Acetyl-L-citrulline; LysW-L-glutamate; LysW-L-glutamyl 5-phosphate; LysW-L-glutamate 5-semialdehyde; LysW-L-ornithine

[Modules complete in this genome]
Ornithine biosynthesis, glutamate => ornithine (M00028)
Arginine biosynthesis, ornithine => arginine (M00844)

[Related pathways]
Citrate cycle (TCA cycle); Pyrimidine metabolism; Alanine, aspartate and glutamate metabolism; Arginine and proline metabolism; D-Amino acid metabolism; Nitrogen metabolism
